A KEGG organism pathway
Organism: Wolbachia endosymbiont strain TRS of Brugia malayi (Prokaryotes > Bacteria > Alphaproteobacteria > Wolbachia)
Genes are placed on KEGG's reference pathway by orthology. The organism may not use every step.

[Reaction sequence 1]
1. L-Proline => (S)-1-Pyrroline-5-carboxylate. L-Proline + Quinone <=> (S)-1-Pyrroline-5-carboxylate + Hydroquinone (R01253, EC 1.5.5.2). Catalysed by RHH-type transcriptional regulator, proline utilization regulon repressor / proline dehydrogenase / delta 1-pyrroline-5-carboxylate dehydrogenase: Wbm0539.
2. (S)-1-Pyrroline-5-carboxylate <=> L-Glutamate 5-semialdehyde. L-Glutamate 5-semialdehyde <=> (S)-1-Pyrroline-5-carboxylate + H2O (R03314). Non-enzymatic.
3. L-Glutamate 5-semialdehyde => L-Glutamate. L-Glutamate 5-semialdehyde + NADP+ + H2O <=> L-Glutamate + NADPH + H+ (R13148, EC 1.2.1.88). Catalysed by RHH-type transcriptional regulator, proline utilization regulon repressor / proline dehydrogenase / delta 1-pyrroline-5-carboxylate dehydrogenase: Wbm0539.

[Further reactions]
* L-Glutamate 5-semialdehyde => L-Glutamate. L-Glutamate 5-semialdehyde + NAD+ + H2O <=> L-Glutamate + NADH + H+ (R00245, EC 1.2.1.88). Catalysed by RHH-type transcriptional regulator, proline utilization regulon repressor / proline dehydrogenase / delta 1-pyrroline-5-carboxylate dehydrogenase: Wbm0539.
* (S)-1-Pyrroline-5-carboxylate => L-Glutamate. (S)-1-Pyrroline-5-carboxylate + NAD+ + 2 H2O <=> L-Glutamate + NADH + H+ (R00707, EC 1.2.1.88). Catalysed by RHH-type transcriptional regulator, proline utilization regulon repressor / proline dehydrogenase / delta 1-pyrroline-5-carboxylate dehydrogenase: Wbm0539.
* L-4-Hydroxyglutamate semialdehyde => L-erythro-4-Hydroxyglutamate. L-erythro-4-Hydroxyglutamate + NADH + H+ <=> L-4-Hydroxyglutamate semialdehyde + NAD+ + H2O (R05051, EC 1.2.1.88). Catalysed by RHH-type transcriptional regulator, proline utilization regulon repressor / proline dehydrogenase / delta 1-pyrroline-5-carboxylate dehydrogenase: Wbm0539.
* L-erythro-4-Hydroxyglutamate => (4R)-4-Hydroxy-2-oxoglutarate. L-erythro-4-Hydroxyglutamate + 2-Oxoglutarate <=> (4R)-4-Hydroxy-2-oxoglutarate + L-Glutamate (R05052, EC 2.6.1.1). Catalysed by aspartate aminotransferase: Wbm0002.
* L-1-Pyrroline-3-hydroxy-5-carboxylate => L-erythro-4-Hydroxyglutamate. L-1-Pyrroline-3-hydroxy-5-carboxylate + NAD+ + 2 H2O <=> L-erythro-4-Hydroxyglutamate + NADH + H+ (R04444, EC 1.2.1.88). Catalysed by RHH-type transcriptional regulator, proline utilization regulon repressor / proline dehydrogenase / delta 1-pyrroline-5-carboxylate dehydrogenase: Wbm0539.
* L-1-Pyrroline-3-hydroxy-5-carboxylate => L-erythro-4-Hydroxyglutamate. L-1-Pyrroline-3-hydroxy-5-carboxylate + NADP+ + 2 H2O <=> L-erythro-4-Hydroxyglutamate + NADPH + H+ (R04445, EC 1.2.1.88). Catalysed by RHH-type transcriptional regulator, proline utilization regulon repressor / proline dehydrogenase / delta 1-pyrroline-5-carboxylate dehydrogenase: Wbm0539.

[Compounds on the reference map, across all species]
Peptide; S-Adenosyl-L-methionine; Pyruvate; L-Glutamate; Glyoxylate; L-Arginine; L-Ornithine; Urea; Putrescine; L-Proline; Agmatine; Sarcosine; p-Coumaroyl-CoA; Creatine; Spermidine; 4-Aminobutanoate; Feruloyl-CoA; 5-Aminopentanoate; N-Carbamoylputrescine; L-Aspartate 4-semialdehyde; Nitric oxide; 4-Aminobutyraldehyde; Guanidinoacetate; Spermine; D-Proline; Creatinine; Homocarnosine; 1,3-Diaminopropane; 4-Guanidinobutanoate; N-Carbamoylsarcosine; 5-Amino-2-oxopentanoic acid; S-Adenosylmethioninamine; Hydroxyproline; L-Glutamate 5-semialdehyde; N-Acetyl-L-glutamate 5-semialdehyde; Nopaline; Phosphocreatine; N-Methylhydantoin; 4-Guanidinobutanal; N-Acetylputrescine; 4-Acetamidobutanoate; 4-Guanidinobutanamide; Phosphoguanidinoacetate; L-Glutamyl 5-phosphate; N2-Succinyl-L-arginine; Norspermidine; N2-Succinyl-L-ornithine; 1-Pyrroline-2-carboxylate; 5-Guanidino-2-oxopentanoate; (S)-1-Pyrroline-5-carboxylate; Octopine; L-1-Pyrroline-3-hydroxy-5-carboxylate; trans-3-Hydroxy-L-proline; N-Succinyl-L-glutamate; N-Succinyl-L-glutamate 5-semialdehyde; N(omega)-Hydroxyarginine; N4-Acetylaminobutanal; L-4-Hydroxyglutamate semialdehyde; L-Arginine phosphate; (4R)-4-Hydroxy-2-oxoglutarate; L-erythro-4-Hydroxyglutamate; Feruloylputrescine; gamma-L-Glutamylputrescine; gamma-Glutamyl-gamma-aminobutyraldehyde; 4-(L-gamma-Glutamylamino)butanoate; Carboxyspermidine; Carboxynorspermidine; p-Coumaroylputrescine; cis-3-Hydroxy-L-proline

The pathway described above: Arginine and proline metabolism - Wolbachia endosymbiont strain TRS of Brugia malayi
KEGG pathway wbm00330
Class: Metabolism > Amino acid metabolism

[Modules complete in this genome]
* Proline degradation, proline => glutamate (M00970)

[Related pathways]
* Citrate cycle (TCA cycle); Arginine biosynthesis; Alanine, aspartate and glutamate metabolism; Glycine, serine and threonine metabolism; Cysteine and methionine metabolism; Lysine degradation; D-Amino acid metabolism; Glutathione metabolism; Glyoxylate and dicarboxylate metabolism; Pantothenate and CoA biosynthesis
